NT5025 (franciscozorrilla/melanie_screen_GEMs): Aromatic Compound degradation
Organism: an organism or community that the file does not name
3 reactions and 1 gene.
The model file names no subsystems; reactions are grouped by the subsystem or pathway that their identifiers have in BiGG, VMH, KEGG or MetaCyc, so a group may be only a fragment of its pathway.

reaction | equation | compartment | EC | gene rule | PMID
SUCBZT1: Succinyl:benzoate CoA transferase | 4 H+ + Succinyl-CoA + Benzoate <=> Succinate + Benzoyl-CoA | cytosol | - | NZ_CP022122_1_1446 | -
SUCBZT2: Succinyl:4-hydroxybenzoate CoA transferase | 4-Hydroxybenzoate + Succinyl-CoA <=> Succinate + 4 hydroxybenoyl CoA | cytosol | - | NZ_CP022122_1_1446 | -
4HBZR: 4-hydroxybenzoylCoA reducatse | 6 H+ + 4 hydroxybenoyl CoA + Ferredoxin (reduced form 4:2) => H2O + Benzoyl-CoA + Ferredoxin (oxidized form 4:2) | cytosol | - | - | -